iSDY_1059 (pascalaldo/bigg_models_data): Murein Recycling
Organism: an organism or community that the file does not name
37 reactions and 28 genes.

1. murein D,D-endopeptidase (murein3px4p) (periplasm) (MDDEP2pp)
   two disacharide linked murein units, tripeptide crosslinked tetrapeptide (A2pm->D-ala) (middle of chain) + H2O → two linked disacharide tetrapeptide and tripeptide murein units (uncrosslinked, middle of chain)  (periplasm)
   Genes: SDY_3363 or SDY_2527 or SDY_2154

2. murein lytic transglycosylase (murein4p3p) (periplasm) (MLTGY2pp)
   two linked disacharide tetrapeptide and tripeptide murein units (uncrosslinked, middle of chain) → N-Acetyl-D-glucosamine(anhydrous)N-Acetylmuramyl-tetrapeptide + N-Acetyl-D-glucosamine(anhydrous)N-Acetylmuramyl-tripeptide  (periplasm)
   Genes: SDY_1231 or SDY_2748 or SDY_3109 or SDY_4653 or SDY_3031 or SDY_2897

3. N-Acetyl-D-glucosamine(anhydrous)N-Acetylmuramyl-tripeptide amidase (periplasm) (AGM3PApp)
   N-Acetyl-D-glucosamine(anhydrous)N-Acetylmuramyl-tripeptide + H2O → N-Acetyl-D-glucosamine(anhydrous)N-Acetylmuramic acid + L-alanine-D-glutamate-meso-2,6-diaminoheptanedioate  (periplasm)
   Genes: SDY_2633 or SDY_3034 or SDY_4420

4. tripeptide (LalaDgluMdap) transport via ABC system (periplasm) (3PEPTabcpp)
   H2O [cytosol] + ATP [cytosol] + L-alanine-D-glutamate-meso-2,6-diaminoheptanedioate [periplasm] → Phosphate [cytosol] + H+ [cytosol] + L-alanine-D-glutamate-meso-2,6-diaminoheptanedioate [cytosol] + ADP [cytosol]
   Genes: SDY_1409 and SDY_1302 and SDY_1303 and SDY_1304 and SDY_1305

5. L-alanyl-gamma-D-glutamyl-meso-diaminopimelate hydrolase (LADGMDH)
   H2O + L-alanine-D-glutamate-meso-2,6-diaminoheptanedioate → L-alanine-D-glutamate + meso-2,6-Diaminoheptanedioate  (cytosol)
   Genes: SDY_1404

6. L-alanyl-gamma-glutamate epimerase (ALAGLUE), EC 5.1.1.20
   L-alanine-D-glutamate ⇌ L-alanine-L-glutamate  (cytosol)
   Genes: SDY_1403

7. L-alanyl-gamma-L-glutamate peptidase (LALGP), EC 3.4.13.18
   H2O + L-alanine-L-glutamate → L-Alanine + L-Glutamate  (cytosol)
   Genes: SDY_0480

8. UDP-N-acetylmuramate:L-alanyl-gamma-D-glutamyl-meso-diaminopimelate ligase (UM3PL)
   UDP-N-acetylmuramate + ATP + L-alanine-D-glutamate-meso-2,6-diaminoheptanedioate → UDP-N-acetylmuramoyl-L-alanyl-D-gamma-glutamyl-meso-2,6-diaminopimelate + H+ + Phosphate + ADP  (cytosol)
   Genes: SDY_4251

9. GlcNAc-anhMurNAc transport in via proton symport (periplasm) (AGMt2pp)
   N-Acetyl-D-glucosamine(anhydrous)N-Acetylmuramic acid [periplasm] + H+ [periplasm] → H+ [cytosol] + N-Acetyl-D-glucosamine(anhydrous)N-Acetylmuramic acid [cytosol]
   Genes: SDY_0300

10. N-Acetyl-D-glucosamine(anhydrous)N-Acetylmuramyl beta -1,4-N-acetylglucosaminidase (AGMH)
   N-Acetyl-D-glucosamine(anhydrous)N-Acetylmuramic acid + H2O → 1,6-anhydrous-N-Acetylmuramate + N-Acetyl-D-glucosamine  (cytosol)
   Genes: SDY_2043

11. N-acetylglucosamine kinase (ACGAMK), EC 2.7.1.59
   N-Acetyl-D-glucosamine + ATP → N-Acetyl-D-glucosamine 6-phosphate + H+ + ADP  (cytosol)
   Genes: SDY_2031

12. 1,6-anhydrous-N-Acetylmuramate kinase (ANHMK)
   1,6-anhydrous-N-Acetylmuramate + H2O + ATP → N-acetylmuramate 6-phosphate + H+ + ADP  (cytosol)
   Genes: SDY_1863

13. GlcNAc-anhMurNAc tripeptide transport in via proton symport (periplasm) (AGM3Pt2pp)
   N-Acetyl-D-glucosamine(anhydrous)N-Acetylmuramyl-tripeptide [periplasm] + H+ [periplasm] → N-Acetyl-D-glucosamine(anhydrous)N-Acetylmuramyl-tripeptide [cytosol] + H+ [cytosol]
   Genes: SDY_0300

14. N-Acetyl-D-glucosamine(anhydrous)N-Acetylmuramyl-tripeptide amidase (AGM3PA)
   N-Acetyl-D-glucosamine(anhydrous)N-Acetylmuramyl-tripeptide + H2O → N-Acetyl-D-glucosamine(anhydrous)N-Acetylmuramic acid + L-alanine-D-glutamate-meso-2,6-diaminoheptanedioate  (cytosol)
   Genes: SDY_0140

15. N-Acetyl-D-glucosamine(anhydrous)N-Acetylmuramyl-tripeptide beta -1,4-N-acetylglucosaminidase (AGM3PH)
   N-Acetyl-D-glucosamine(anhydrous)N-Acetylmuramyl-tripeptide + H2O → 1,6-anhydrous-N-Acetylmuramyl-tripeptide + N-Acetyl-D-glucosamine  (cytosol)
   Genes: SDY_2043

16. anhydrous-N-Acetylmuramyl-tripeptide amidase (AM3PA)
   1,6-anhydrous-N-Acetylmuramyl-tripeptide + H2O → 1,6-anhydrous-N-Acetylmuramate + L-alanine-D-glutamate-meso-2,6-diaminoheptanedioate  (cytosol)
   Genes: SDY_0140

17. N-Acetyl-D-glucosamine(anhydrous)N-Acetylmuramyl-tetrapeptide amidase (periplasm) (AGM4PApp)
   N-Acetyl-D-glucosamine(anhydrous)N-Acetylmuramyl-tetrapeptide + H2O → L-alanine-D-glutamate-meso-2,6-diaminoheptanedioate-D-alanine + N-Acetyl-D-glucosamine(anhydrous)N-Acetylmuramic acid  (periplasm)
   Genes: SDY_2633 or SDY_3034 or SDY_4420

18. tetrapeptide L,D-carboxypeptidase (periplasm) (4PCPpp)
   L-alanine-D-glutamate-meso-2,6-diaminoheptanedioate-D-alanine + H2O → D-Alanine + L-alanine-D-glutamate-meso-2,6-diaminoheptanedioate  (periplasm)

19. tetrapeptide (LalaDgluMdapDala) transport via ABC system (periplasm) (4PEPTabcpp)
   L-alanine-D-glutamate-meso-2,6-diaminoheptanedioate-D-alanine [periplasm] + ATP [cytosol] + H2O [cytosol] → Phosphate [cytosol] + H+ [cytosol] + ADP [cytosol] + L-alanine-D-glutamate-meso-2,6-diaminoheptanedioate-D-alanine [cytosol]
   Genes: SDY_1301 and SDY_1302 and SDY_1303 and SDY_1304 and SDY_1305

20. tetrapeptide L,D-carboxypeptidase (4PCP)
   H2O + L-alanine-D-glutamate-meso-2,6-diaminoheptanedioate-D-alanine → D-Alanine + L-alanine-D-glutamate-meso-2,6-diaminoheptanedioate  (cytosol)
   Genes: SDY_1232

21. UDP-N-acetylmuramate:L-alanyl-gamma-D-glutamyl-meso-diaminopimelate-D-alanine ligase (UM4PL)
   UDP-N-acetylmuramate + ATP + L-alanine-D-glutamate-meso-2,6-diaminoheptanedioate-D-alanine → Phosphate + H+ + ADP + UDP-N-acetylmuramoyl-L-alanyl-D-gamma-glutamyl-meso-2,6-diaminopimelate-D-alanine  (cytosol)
   Genes: SDY_4251

22. UDP-N-acetylmuramoyl-L-alanyl-D-gamma-glutamyl-meso-2,6-diaminopimelate-D-alanine L,D-carboxypeptidase (UM4PCP)
   UDP-N-acetylmuramoyl-L-alanyl-D-gamma-glutamyl-meso-2,6-diaminopimelate-D-alanine + H2O → UDP-N-acetylmuramoyl-L-alanyl-D-gamma-glutamyl-meso-2,6-diaminopimelate + D-Alanine  (cytosol)
   Genes: SDY_1232

23. N-Acetyl-D-glucosamine(anhydrous)N-Acetylmuramyl-tetrapeptide L,D-carboxypeptidase (periplasmic) (AGM4PCPpp)
   N-Acetyl-D-glucosamine(anhydrous)N-Acetylmuramyl-tetrapeptide + H2O → N-Acetyl-D-glucosamine(anhydrous)N-Acetylmuramyl-tripeptide + D-Alanine  (periplasm)

24. GlcNAc-anhMurNAc tetrapeptide transport in via proton symport (periplasm) (AGM4Pt2pp)
   N-Acetyl-D-glucosamine(anhydrous)N-Acetylmuramyl-tetrapeptide [periplasm] + H+ [periplasm] → H+ [cytosol] + N-Acetyl-D-glucosamine(anhydrous)N-Acetylmuramyl-tetrapeptide [cytosol]
   Genes: SDY_0300

25. N-Acetyl-D-glucosamine(anhydrous)N-Acetylmuramyl-tetrapeptide amidase (AGM4PA)
   H2O + N-Acetyl-D-glucosamine(anhydrous)N-Acetylmuramyl-tetrapeptide → N-Acetyl-D-glucosamine(anhydrous)N-Acetylmuramic acid + L-alanine-D-glutamate-meso-2,6-diaminoheptanedioate-D-alanine  (cytosol)
   Genes: SDY_0140

26. N-Acetyl-D-glucosamine(anhydrous)N-Acetylmuramyl-tetrapeptide L,D-carboxypeptidase (AGM4PCP)
   H2O + N-Acetyl-D-glucosamine(anhydrous)N-Acetylmuramyl-tetrapeptide → N-Acetyl-D-glucosamine(anhydrous)N-Acetylmuramyl-tripeptide + D-Alanine  (cytosol)
   Genes: SDY_1232

27. N-Acetyl-D-glucosamine(anhydrous)N-Acetylmuramyl-tetrapeptide beta -1,4-N-acetylglucosaminidase (AGM4PH)
   H2O + N-Acetyl-D-glucosamine(anhydrous)N-Acetylmuramyl-tetrapeptide → N-Acetyl-D-glucosamine + 1,6-anhydrous-N-Acetylmuramyl-tetrapeptide  (cytosol)
   Genes: SDY_2043

28. anhydrous-N-Acetylmuramyl-tetrapeptide amidase (AM4PA)
   H2O + 1,6-anhydrous-N-Acetylmuramyl-tetrapeptide → 1,6-anhydrous-N-Acetylmuramate + L-alanine-D-glutamate-meso-2,6-diaminoheptanedioate-D-alanine  (cytosol)
   Genes: SDY_0140

29. anhydrous-N-Acetylmuramyl-tetrapeptide L,D-carboxypeptidase (AM4PCP)
   H2O + 1,6-anhydrous-N-Acetylmuramyl-tetrapeptide → 1,6-anhydrous-N-Acetylmuramyl-tripeptide + D-Alanine  (cytosol)
   Genes: SDY_1232

30. murein D,D-endopeptidase (murein5px4p) (periplasm) (MDDEP3pp)
   two disacharide linked murein units, pentapeptide crosslinked tetrapeptide (A2pm->D-ala) (middle of chain) + H2O → two linked disacharide pentapeptide and tetrapeptide murein units (uncrosslinked, middle of chain)  (periplasm)
   Genes: SDY_3363 or SDY_2527 or SDY_2154

31. murein D,D-endopeptidase (murein4px4px4p) (periplasm) (MDDEP4pp)
   three disacharide linked murein units (tetrapeptide crosslinked tetrapeptide (A2pm->D-ala) & tetrapeptide corsslinked tetrapeptide (A2pm->D-ala)) (middle of chain) + H2O → three disacharide linked murein units (tetrapeptide crosslinked tetrapeptide (A2pm->D-ala), one uncrosslinked tetrapaptide) (middle of chain)  (periplasm)
   Genes: SDY_3363 or SDY_2527 or SDY_2154

32. murein lytic transglycosylase (murein4px4p4p) (periplasm) (MLTGY4pp)
   three disacharide linked murein units (tetrapeptide crosslinked tetrapeptide (A2pm->D-ala), one uncrosslinked tetrapaptide) (middle of chain) → N-Acetyl-D-glucosamine(anhydrous)N-Acetylmuramyl-tetrapeptide + two disacharide linked murein units, tetrapeptide corsslinked tetrapeptide (A2pm->D-ala) (middle of chain)  (periplasm)
   Genes: SDY_2897 or SDY_1231 or SDY_3109 or SDY_2748 or SDY_4653 or SDY_3031

33. murein D,D-endopeptidase (murein4px4p) (periplasm) (MDDEP1pp)
   H2O + two disacharide linked murein units, tetrapeptide corsslinked tetrapeptide (A2pm->D-ala) (middle of chain) → two linked disacharide tetrapeptide murein units (uncrosslinked, middle of chain)  (periplasm)
   Genes: SDY_3363 or SDY_2527 or SDY_2154

34. murein lytic transglycosylase (murein4p4p) (periplasm) (MLTGY1pp)
   two linked disacharide tetrapeptide murein units (uncrosslinked, middle of chain) → 2 N-Acetyl-D-glucosamine(anhydrous)N-Acetylmuramyl-tetrapeptide  (periplasm)
   Genes: SDY_2748 or SDY_3109 or SDY_4653 or SDY_3031 or SDY_2897 or SDY_1231

35. murein L,D-endopeptidase (murein3px3p) (periplasm) (MLDEP1pp)
   two disacharide linked murein units, tripeptide crosslinked tripeptide (A2pm->A2pm) (middle of chain) + H2O → two linked disacharide tripeptide murein units (uncrosslinked, middle of chain)  (periplasm)

36. murein lytic transglycosylase (murein3p3p) (periplasm) (MLTGY3pp)
   two linked disacharide tripeptide murein units (uncrosslinked, middle of chain) → 2 N-Acetyl-D-glucosamine(anhydrous)N-Acetylmuramyl-tripeptide  (periplasm)
   Genes: SDY_1231 or SDY_3109 or SDY_2748 or SDY_4653 or SDY_3031 or SDY_2897

37. murein L,D-endopeptidase (murein5px3p) (periplasm) (MLDEP2pp)
   two disacharide linked murein units, pentapeptide corsslinked tripeptide (A2pm->A2pm) (middle of chain) + H2O → two linked disacharide pentapeptide and tripeptide murein units (uncrosslinked, middle of chain)  (periplasm)